Cell wall biosynthesis in Enterococcus faecium UAA1280
Subsystem of AGORA2 Enterococcus faecium UAA1280, a genome-scale metabolic model of Enterococcus faecium UAA1280, version 2.01. It holds 63 reactions and 26 genes.

1. CDP-glycerol polyglycerophosphate glycerophosphotransferase
   N-Acetyl-beta-D-mannosaminyl-1,4-N-acetyl-D- glucosaminyldiphosphoundecaprenol + 45 CDPglycerol <=> 45 CMP + 45 H+ + Prenol-45n teichoic acid  (cytosol)

2. D-alanine-polyphosphoribitol ligase
   45 D-alanine + 45 ATP + Prenol-45n teichoic acid => 45 AMP + 45 H2O + 45 Diphosphate + Prenol-45n teichoic acid-alanine substituted  (cytosol)
   Genes: (UA3_RS10685 or UA3_RS10690) and UA3_RS10705 and UA3_RS10700 and UA3_RS10695

3. Teichoic acid D-alanine substituted export
   Peptidoglycan polymer (n-1 subunits) + Prenol-45n teichoic acid-alanine substituted <=> glycerol teichoic acid (n=45), linked, D-ala substituted + Undecaprenyl phosphate  (cytosol)
   Genes: UA3_RS11120 and UA3_RS11125

4. UDP-N-acetylglucosamine:undecaprenylphosphate N-acetylglucosamine -1-phosphate transferase, EC 2.7.8.33
   UDP-N-acetyl-alpha-D-glucosamine(2-) + Undecaprenyl phosphate => UMP + Undecaprenyl diphospho N-acetyl-glucosamine  (cytosol)
   Genes: UA3_RS11070

5. Minor teichoic acid synthesis (n=30)
   H2O + 30 UDP-N-acetyl-D-galactosamine(2-) + 30 UDPglucose <=> minor teichoic acid (acetylgalactosamine glucose phosphate, n=30) + 30 UDP + 30 UMP  (cytosol)

6. phospho-N-acetylmuramoyl-pentapeptide-transferase (gamma-glutamate), EC 2.7.8.13
   UDP-N-acetylmuramoyl-L-alanyl-gamma-D-glutamyl-L-lysyl-D-alanyl-D-alanine + Undecaprenyl phosphate => Undecaprenyl-diphospho-N-acetylmuramoyl-L-alanyl-gamma-D-glutamyl-L-lysyl-D-alanyl-D-alanine + UMP  (cytosol)
   Genes: UA3_RS10900

7. UDP-N-acetylglucosamine-N-acetylmuramyl-(pentapeptide)pyrophosphoryl-undecaprenol N-acetylglucosamine transferase, EC 2.4.1.227
   Undecaprenyl-diphospho-N-acetylmuramoyl-L-alanyl-gamma-D-glutamyl-L-lysyl-D-alanyl-D-alanine + UDP-N-acetyl-alpha-D-glucosamine(2-) => H+ + Undecaprenyl-diphospho-N-acetylmuramoyl-(N-acetylglucosamine)-L-alanyl-gamma-D-glutamyl-L-lysyl-D-alanyl-D-alanine + UDP  (cytosol)
   Genes: UA3_RS10910

8. glutamine synthetase (uaaGgla), EC 6.3.1.2
   ATP + Ammonium + Undecaprenyl-diphospho-N-acetylmuramoyl-(N-acetylglucosamine)-L-alanyl-gamma-D-glutamyl-L-lysyl-D-alanyl-D-alanine => ADP + H+ + phosphate + Undecaprenyl-diphospho-N-acetylmuramoyl-(N-acetylglucosamine)-L-alanyl-D-isoglutaminyl-L-lysyl-D-alanyl-D-alanine  (cytosol)
   Genes: UA3_RS10500

9. phospho-N-acetylmuramoyl-pentapeptide-transferase (meso-2,6-diaminopimelate), EC 2.7.8.13
   Undecaprenyl phosphate + UDP-N-acetylmuramoyl-L-alanyl-D-glutamyl-meso-2,6-diaminopimeloyl-D-alanyl-D-alanine => Undecaprenyl-diphospho-N-acetylmuramoyl-L-alanyl-D-glutamyl-meso-2,6-diaminopimeloyl-D-alanyl-D-alanine + UMP  (cytosol)
   Genes: UA3_RS10900

10. UDP-N-acetylglucosamine-N-acetylmuramyl-(pentapeptide)pyrophosphoryl-undecaprenol N-acetylglucosamine transferase, EC 2.4.1.227
   UDP-N-acetyl-alpha-D-glucosamine(2-) + Undecaprenyl-diphospho-N-acetylmuramoyl-L-alanyl-D-glutamyl-meso-2,6-diaminopimeloyl-D-alanyl-D-alanine => H+ + Undecaprenyl-diphospho-N-acetylmuramoyl-(N-acetylglucosamine)-L-ala-D-glu-meso-2,6-diaminopimeloyl-D-ala-D-ala + UDP  (cytosol)
   Genes: UA3_RS10910

11. glutamine synthetase (uaagmda), EC 6.3.1.2
   ATP + Ammonium + Undecaprenyl-diphospho-N-acetylmuramoyl-(N-acetylglucosamine)-L-ala-D-glu-meso-2,6-diaminopimeloyl-D-ala-D-ala => ADP + H+ + phosphate + Undecaprenyl-diphospho-N-acetylmuramoyl-(N-acetylglucosamine)-L-alanyl-D-glutaminyl-meso-2,6-diaminopimeloyl-D-alanyl-D-alanine  (cytosol)
   Genes: UA3_RS10500

12. Peptidoglycan subunit synthesis
   Peptidoglycan polymer (n-1 subunits) + H+ + Undecaprenyl-diphospho-N-acetylmuramoyl-(N-acetylglucosamine)-L-ala-D-glu-meso-2,6-diaminopimeloyl-D-ala-D-ala => Peptidoglycan polymer (n subunits) + CO2 + Undecaprenyl diphosphate  (cytosol)
   Genes: UA3_RS07800 or UA3_RS04250 or UA3_RS11815

13. undecaprenyl-diphosphatase, EC 3.6.1.27
   H2O + Undecaprenyl diphosphate => H+ + phosphate + Undecaprenyl phosphate  (cytosol)
   Genes: UA3_RS08140

14. Teichoic acid glucose substituted export
   Peptidoglycan polymer (n-1 subunits) + Prenol-45n teichoic acid-glucose substituted <=> glycerol teichoic acid (n=45), linked, glucose substituted + Undecaprenyl phosphate  (cytosol)
   Genes: UA3_RS11125 and UA3_RS11120

15. Teichoic acid unsubstituted export
   Peptidoglycan polymer (n-1 subunits) + Prenol-45n teichoic acid <=> glycerol teichoic acid (n=45), linked, unsubstituted + Undecaprenyl phosphate  (cytosol)
   Genes: UA3_RS11120 and UA3_RS11125

16. Polyglycerol-phosphate alpha-glucosyltransferase
   Prenol-45n teichoic acid + 45 UDPglucose <=> 45 H+ + Prenol-45n teichoic acid-glucose substituted + 45 UDP  (cytosol)
   Genes: UA3_RS11280

17. glucosamine-1-phosphate N-acetyltransferase, EC 2.3.1.157
   Acetyl-CoA + D-Glucosamine 1-phosphate => N-Acetyl-D-glucosamine 1-phosphate + CoA + H+  (cytosol)
   Genes: 1158553.3.2381_5_4.peg

18. glutamine synthetase (uaaAgld), EC 6.3.1.2
   ATP + Ammonium + Undecaprenyl-diphospho-N-acetylmuramoyl-(N-acetylglucosamine)-L-alanyl-D-glutamyl-L-lysyl-D-alanyl-D-alanine => ADP + H+ + phosphate + Undecaprenyl-diphospho-N-acetylmuramoyl-(N-acetylglucosamine)-L-alanyl-D-glutaminyl-L-lysyl-D-alanyl-D-alanine  (cytosol)
   Genes: UA3_RS10500

19. Hexadecanoyl(palmitoyl)-glycerol-3-phosphate O-acyltransferase
   Glycerol 3-phosphate + fa6coa,Iso-C16:0 CoA Isohexadecanoyl-CoA <=> 1-hexadecanoyl-sn-glycerol 3-phosphate + CoA  (cytosol)
   Genes: UA3_RS00600 and UA3_RS08705

20. isoheptadecanoyl-UDP-glucosyltransferase (monoglucosyl)
   1,2-Diisoheptadecanoyl-sn-glycerol + UDPglucose <=> H+ + Monoglucosyl-1,2 diisoheptadecanoylglycerol + UDP  (cytosol)

21. isoheptadecanoyl-UDP-glucosyltransferase (diglucosyl)
   Monoglucosyl-1,2 diisoheptadecanoylglycerol + UDPglucose <=> Diglucosyl-1,2 diisoheptadecanoylglycerol + H+ + UDP  (cytosol)

22. isoheptadecanoyl-lipoteichoic acid synthesis (n=24), linked, unsubstituted, EC 2.7.8.12
   24 CDPglycerol + Diglucosyl-1,2 diisoheptadecanoylglycerol <=> 24 CMP + 24 H+ + Isoheptadecanoyllipoteichoic acid (n=24), linked, unsubstituted  (cytosol)

23. Isoheptadecanoyl-lipoteichoic acid synthesis n=24 linked glucose substituted
   Isoheptadecanoyllipoteichoic acid (n=24), linked, unsubstituted + 24 UDPglucose <=> 24 H+ + Isoheptadecanoyllipoteichoic acid (n=24), linked, glucose substituted + 24 UDP  (cytosol)
   Genes: UA3_RS11280

24. Isoheptadecanoyl-lipoteichoic acid synthesis n=24 unlinked D-alanine substituted
   24 D-alanine + 24 ATP + Isoheptadecanoyllipoteichoic acid (n=24), linked, unsubstituted => 24 AMP + 24 H2O + Isoheptadecanoyllipoteichoic acid (n=24), linked, D-alanine substituted + 24 Diphosphate  (cytosol)
   Genes: UA3_RS10705

25. isoheptadecanoyl-lipoteichoic acid synthesis (n=24), linked, N-acetylglucosamine substituted, EC 2.7.8.-
   Isoheptadecanoyllipoteichoic acid (n=24), linked, unsubstituted + 24 UDP-N-acetyl-alpha-D-glucosamine(2-) <=> 24 H+ + Isoheptadecanoyllipoteichoic acid (n=24), linked, N-acetyl-D-glucosamine + 24 UDP  (cytosol)
   Genes: UA3_RS11070

26. phosphoglucosamine mutase, EC 5.4.2.10
   D-Glucosamine 1-phosphate <=> D-Glucosamine 6-phosphate  (cytosol)
   Genes: 1158553.3.1265_3.peg or 1158553.3.508_3.peg

27. Stearoyl-glycerol-3-phosphate O-acyltransferase
   Glycerol 3-phosphate + Stearoyl-CoA (n-C18:0CoA) => 1-octadecanoyl-sn-glycerol 3-phosphate + CoA  (cytosol)
   Genes: UA3_RS08705 and UA3_RS00600

28. Stearoyl-UDP-glucosyltransferase monoglucosyl
   1,2-Diacyl-sn-glycerol (dioctadecanoyl, n-C18:0) + UDPglucose => H+ + Monoglucosyl-1,2 distearoylglycerol + UDP  (cytosol)

29. Stearoyl-UDP-glucosyltransferase diglucosyl
   Monoglucosyl-1,2 distearoylglycerol + UDPglucose => Diglucosyl-1,2 distearoylglycerol + H+ + UDP  (cytosol)

30. stearoyl-lipoteichoic acid synthesis (n=24), linked, unsubstituted, EC 2.7.8.12
   24 CDPglycerol + Diglucosyl-1,2 distearoylglycerol <=> 24 CMP + 24 H+ + Stearoyllipoteichoic acid (n=24), linked, unsubstituted  (cytosol)

31. Stearoyl-lipoteichoic acsd synthesis n=24 linked glucose substituted
   Stearoyllipoteichoic acid (n=24), linked, unsubstituted + 24 UDPglucose <=> 24 H+ + Stearoyllipoteichoic acid (n=24), linked, glucose substituted + 24 UDP  (cytosol)
   Genes: UA3_RS11280

32. Stearoyl-lipoteichoic acid synthesis n=24 unlinked D-alanine substituted
   24 D-alanine + 24 ATP + Stearoyllipoteichoic acid (n=24), linked, unsubstituted => 24 AMP + 24 H2O + 24 Diphosphate + Stearoyllipoteichoic acid (n=24), linked, D-alanine substituted  (cytosol)
   Genes: UA3_RS10705

33. stearoyl-lipoteichoic acid synthesis (n=24), linked, N-acetylglucosamine substituted, EC 2.7.8.-
   Stearoyllipoteichoic acid (n=24), linked, unsubstituted + 24 UDP-N-acetyl-alpha-D-glucosamine(2-) <=> 24 H+ + Stearoyllipoteichoic acid (n=24), linked, N-acetyl-D-glucosamine + 24 UDP  (cytosol)
   Genes: UA3_RS11070

34. Tetradecanoyl-CoA(myristoyl)-glycerol-3-phosphate O-acyltransferase
   Glycerol 3-phosphate + Tetradecanoyl-CoA (n-C14:0CoA) <=> 1-tetradecanoyl-sn-glycerol 3-phosphate + CoA  (cytosol)
   Genes: UA3_RS00600 and UA3_RS08705

35. DTDP-4-Dehydrorhamnose 3, 5-Epimerase, EC 5.1.3.13
   dTDP-4-dehydro-6-deoxy-alpha-D-glucose(2-) => dTDP-4-dehydro-6-deoxy-L-mannose(2-)  (cytosol)
   Genes: UA3_RS11095

36. anteisoheptadecanoyl-lipoteichoic acid synthesis (n=24), linked, unsubstituted, EC 2.7.8.12
   24 CDPglycerol + Diglucosyl-1,2 dianteisoheptadecanoylglycerol <=> Anteisoheptadecanoyllipoteichoic acid (n=24), linked, unsubstituted + 24 CMP + 24 H+  (cytosol)

37. Anteisoheptadecanoyl-lipoteichoic acid synthesis n=24 linked glucose substituted
   Anteisoheptadecanoyllipoteichoic acid (n=24), linked, unsubstituted + 24 UDPglucose <=> Anteisoheptadecanoyllipoteichoic acid (n=24), linked, glucose substituted + 24 H+ + 24 UDP  (cytosol)
   Genes: UA3_RS11280

38. Anteisoheptadecanoyl-lipoteichoic acid synthesis n=24 unlinked D-alanine substituted
   Anteisoheptadecanoyllipoteichoic acid (n=24), linked, unsubstituted + 24 D-alanine + 24 ATP => Anteisoheptadecanoyllipoteichoic acid (n=24), linked, D-alanine substituted + 24 AMP + 24 H2O + 24 Diphosphate  (cytosol)
   Genes: UA3_RS10705

39. anteisoheptadecanoyl-lipoteichoic acid synthesis (n=24), linked, N-acetylglucosamine substituted, EC 2.7.8.-
   Anteisoheptadecanoyllipoteichoic acid (n=24), linked, unsubstituted + 24 UDP-N-acetyl-alpha-D-glucosamine(2-) <=> Anteisoheptadecanoyllipoteichoic acid (n=24), linked, N-acetyl-D-glucosamine + 24 H+ + 24 UDP  (cytosol)
   Genes: UA3_RS11070

40. Myristoyl-lipoteichoic acid synthesis n=24 linked glucose substituted
   Myristoyllipoteichoic acid (n=24), linked, unsubstituted + 24 UDPglucose <=> 24 H+ + Myristoyllipoteichoic acid (n=24), linked, glucose substituted + 24 UDP  (cytosol)
   Genes: UA3_RS11280

41. Palmitoyl-lipoteichoic acid synthesis n=24 linked glucose substituted
   Palmitoyllipoteichoic acid (n=24), linked, unsubstituted + 24 UDPglucose <=> 24 H+ + Palmitoyllipoteichoic acid (n=24), linked, glucose substituted + 24 UDP  (cytosol)
   Genes: UA3_RS11280

42. Anteisopentadecanoyl-lipoteichoic acid synthesis n=24 linked glucose substituted
   Anteisopentadecanoyllipoteichoic acid (n=24), linked, unsubstituted + 24 UDPglucose <=> Anteisopentadecanoyllipoteichoic acid (n=24), linked, glucose substituted + 24 H+ + 24 UDP  (cytosol)
   Genes: UA3_RS11280

43. Isotetradecanoyl-lipoteichoic acid synthesis n=24 linked glucose substituted
   Isotetradecanoyllipoteichoic acid (n=24), linked, unsubstituted + 24 UDPglucose <=> 24 H+ + Isotetradecanoyllipoteichoic acid (n=24), linked, glucose substituted + 24 UDP  (cytosol)
   Genes: UA3_RS11280

44. Isopentadecanoyl-lipoteichoic acid synthesis n=24 linked glucose substituted
   Isopentadecanoyllipoteichoic acid (n=24), linked, unsubstituted + 24 UDPglucose <=> 24 H+ + Isopentadecanoyllipoteichoic acid (n=24), linked, glucose substituted + 24 UDP  (cytosol)
   Genes: UA3_RS11280

45. Isohexadecanoyl-lipoteichoic acid synthesis n=24 linked glucose substituted
   Isohexadecanoyllipoteichoic acid (n=24), linked, unsubstituted + 24 UDPglucose <=> 24 H+ + Isohexadecanoyllipoteichoic acid (n=24), linked, glucose substituted + 24 UDP  (cytosol)
   Genes: UA3_RS11280

46. Myristoyl-lipoteichoic acid synthesis n=24 unlinked D-alanine substituted
   24 D-alanine + 24 ATP + Myristoyllipoteichoic acid (n=24), linked, unsubstituted => 24 AMP + 24 H2O + Myristoyllipoteichoic acid (n=24), linked, D-alanine substituted + 24 Diphosphate  (cytosol)
   Genes: UA3_RS10705

47. Palmitoyl-lipoteichoic acid synthesis n=24 unlinked D-alanine substituted
   24 D-alanine + 24 ATP + Palmitoyllipoteichoic acid (n=24), linked, unsubstituted => 24 AMP + 24 H2O + Palmitoyllipoteichoic acid (n=24), linked, D-alanine substituted + 24 Diphosphate  (cytosol)
   Genes: UA3_RS10705

48. Anteisopentadecanoyl-lipoteichoic acid synthesis n=24 unlinked D-alanine substituted
   Anteisopentadecanoyllipoteichoic acid (n=24), linked, unsubstituted + 24 D-alanine + 24 ATP => Anteisopentadecanoyllipoteichoic acid (n=24), linked, D-alanine substituted + 24 AMP + 24 H2O + 24 Diphosphate  (cytosol)
   Genes: UA3_RS10705

49. Isotetradecanoyl-lipoteichoic acid synthesis n=24 unlinked D-alanine substituted
   24 D-alanine + 24 ATP + Isotetradecanoyllipoteichoic acid (n=24), linked, unsubstituted => 24 AMP + 24 H2O + Isotetradecanoyllipoteichoic acid (n=24), linked, D-alanine substituted + 24 Diphosphate  (cytosol)
   Genes: UA3_RS10705

50. Isopentadecanoyl-lipoteichoic acid synthesis n=24 unlinked D-alanine substituted
   24 D-alanine + 24 ATP + Isopentadecanoyllipoteichoic acid (n=24), linked, unsubstituted => 24 AMP + 24 H2O + Isopentadecanoyllipoteichoic acid (n=24), linked, D-alanine substituted + 24 Diphosphate  (cytosol)
   Genes: UA3_RS10705

51. Isohexadecanoyl-lipoteichoic acid synthesis n=24 unlinked D-alanine substituted
   24 D-alanine + 24 ATP + Isohexadecanoyllipoteichoic acid (n=24), linked, unsubstituted => 24 AMP + 24 H2O + Isohexadecanoyllipoteichoic acid (n=24), linked, D-alanine substituted + 24 Diphosphate  (cytosol)
   Genes: UA3_RS10705

52. myristoyl-lipoteichoic acid synthesis (n=24), linked, N-acetylglucosamine substituted, EC 2.7.8.-
   Myristoyllipoteichoic acid (n=24), linked, unsubstituted + 24 UDP-N-acetyl-alpha-D-glucosamine(2-) <=> 24 H+ + Myristoyllipoteichoic acid (n=24), linked, N-acetyl-D-glucosamine + 24 UDP  (cytosol)
   Genes: UA3_RS11070

53. palmitoyl-lipoteichoic acid synthesis (n=24), linked, N-acetylglucosamine substituted, EC 2.7.8.-
   Palmitoyllipoteichoic acid (n=24), linked, unsubstituted + 24 UDP-N-acetyl-alpha-D-glucosamine(2-) <=> 24 H+ + Palmitoyllipoteichoic acid (n=24), linked, N-acetyl-D-glucosamine + 24 UDP  (cytosol)
   Genes: UA3_RS11070

54. anteisopentadecanoyl-lipoteichoic acid synthesis (n=24), linked, N-acetylglucosamine substituted, EC 2.7.8.-
   Anteisopentadecanoyllipoteichoic acid (n=24), linked, unsubstituted + 24 UDP-N-acetyl-alpha-D-glucosamine(2-) <=> Anteisopentadecanoyllipoteichoic acid (n=24), linked, N-acetyl-D-glucosamine + 24 H+ + 24 UDP  (cytosol)
   Genes: UA3_RS11070

55. isotetradecanoyl-lipoteichoic acid synthesis (n=24), linked, N-acetylglucosamine substituted, EC 2.7.8.-
   Isotetradecanoyllipoteichoic acid (n=24), linked, unsubstituted + 24 UDP-N-acetyl-alpha-D-glucosamine(2-) <=> 24 H+ + Isotetradecanoyllipoteichoic acid (n=24), linked, N-acetyl-D-glucosamine + 24 UDP  (cytosol)
   Genes: UA3_RS11070

56. isopentadecanoyl-lipoteichoic acid synthesis (n=24), linked, N-acetylglucosamine substituted, EC 2.7.8.-
   Isopentadecanoyllipoteichoic acid (n=24), linked, unsubstituted + 24 UDP-N-acetyl-alpha-D-glucosamine(2-) <=> 24 H+ + Isopentadecanoyllipoteichoic acid (n=24), linked, N-acetyl-D-glucosamine + 24 UDP  (cytosol)
   Genes: UA3_RS11070

57. isohexadecanoyl-lipoteichoic acid synthesis (n=24), linked, N-acetylglucosamine substituted, EC 2.7.8.-
   Isohexadecanoyllipoteichoic acid (n=24), linked, unsubstituted + 24 UDP-N-acetyl-alpha-D-glucosamine(2-) <=> 24 H+ + Isohexadecanoyllipoteichoic acid (n=24), linked, N-acetyl-D-glucosamine + 24 UDP  (cytosol)
   Genes: UA3_RS11070

58. UDP-N-acetylenolpyruvoylglucosamine reductase, EC 1.1.1.158
   H+ + NADPH + UDP-N-acetyl-3-O-(1-carboxyvinyl)-D-glucosamine => NADP+ + UDP-N-acetylmuramate  (cytosol)
   Genes: UA3_RS03325

59. UDP-N-acetylmuramoyl-L-alanine synthetase, EC 6.3.2.8
   L-alanine + ATP + UDP-N-acetylmuramate => ADP + H+ + phosphate + UDP-N-acetylmuramoyl-L-alanine  (cytosol)
   Genes: UA3_RS06505

60. UDP-N-acetylmuramoyl-L-alanyl-D-glutamate synthetase, EC 6.3.2.9
   ATP + D-Glutamate + UDP-N-acetylmuramoyl-L-alanine => ADP + H+ + phosphate + UDP-N-acetylmuramoyl-L-alanyl-D-glutamate  (cytosol)
   Genes: UA3_RS10905

61. UDP-N-acetylmuramoyl-L-alanyl-D-glutamyl-meso-2,6-diaminopimelate synthetase, EC 6.3.2.13
   meso-2,6-Diaminoheptanedioate + ATP + UDP-N-acetylmuramoyl-L-alanyl-D-glutamate => ADP + H+ + phosphate + UDP-N-acetylmuramoyl-L-alanyl-D-gamma-glutamyl-meso-2,6-diaminopimelate  (cytosol)

62. UDP-N-acetylmuramoyl-L-alanyl-D-glutamyl-meso-2,6-diaminopimeloyl-D-alanyl-D-alanine synthetase, EC 6.3.2.15
   D-Alanyl-D-alanine + ATP + UDP-N-acetylmuramoyl-L-alanyl-D-gamma-glutamyl-meso-2,6-diaminopimelate => ADP + H+ + phosphate + UDP-N-acetylmuramoyl-L-alanyl-D-glutamyl-meso-2,6-diaminopimeloyl-D-alanyl-D-alanine  (cytosol)

63. Undecaprenyl diphosphate synthase, EC 2.5.1.31
   Farnesyl diphosphate + 8 Isopentenyl diphosphate => 8 Diphosphate + Undecaprenyl diphosphate  (cytosol)
   Genes: UA3_RS05855